tetrahydromethanopterin biosynthesis in an organism or community that the file does not name
Subsystem of B_wexlerae (DriesClose/Validation-PaRMMoSaHN), a genome-scale metabolic model of an organism or community that the file does not name. It holds 4 reactions and 2 genes.

- Dihydroneopterin → Glycolaldehyde + 6-hydroxymethyl dihydropterin in the cytosol. 2-amino-4-hydroxy-6-(D-erythro-1,2,3-trihydroxypropyl)-7,8-dihydropteridine glycolaldehyde-lyase (EC 4.1.2.25), encoded by KMAKEL_00875. MetaNetX MNXR97415.
- ATP + 6-hydroxymethyl dihydropterin → H+ + AMP + 2-Amino-4-hydroxy-6-hydroxymethyl-7-8-dihydropteridinediphosphate in the cytosol. ATP:2-amino-4-hydroxy-6-hydroxymethyl-7,8-dihydropteridine 6'-pyrophosphotransferase (EC 2.7.6.3), encoded by KMAKEL_00875. KEGG R03503; MetaNetX MNXR100694.
- ATP + 2-amino-6-[1-hydroxyethyl]-7-methyl-7,8-dihydropterin → 2 H+ + AMP + [1-(2-amino-7-methyl-4-oxo-7,8-dihydro-3H-pteridin-6-yl)]ethyl diphosphate in the cytosol. 2-amino-4-hydroxy-6-hydroxymethyldihydropteridine diphosphokinase (EC 2.7.6.3), encoded by KMAKEL_00875.
- [1-(2-amino-7-methyl-4-oxo-7,8-dihydro-3H-pteridin-6-yl)]ethyl diphosphate + (1S)-1-(4-aminophenyl)-1,4-anhydro-5-O-phosphonato-D-ribitol → PPi + [1-(2-amino-7-methyl-4-oxo-7,8-dihydro-3H-pteridin-6-yl)]ethyl-4-(beta-D-ribofuranosyl)aminobenzene 5'-phosphate in the cytosol. 7,8-dihydropterin-6-yl-methyl-4-(?-D-ribofuranosyl)aminobenzene 5'-phosphate synthase (EC 2.5.1.105), encoded by KMAKEL_00540.

Genes: KMAKEL_00875, KMAKEL_00540